One subsystem of Path2Models BMID000000141468, a genome-scale metabolic model of Caenorhabditis elegans: 73 reactions and 67 genes.
The model assigns no subsystems; reactions are grouped by the KEGG pathway of their KEGG reaction, so a group may be only a fragment of its pathway. Arrows are two-way because the pipeline did not curate directions.

- thioredoxin + UDP <=> thioredoxin disulfide + H2O + dUDP in the intracellular. 2'-Deoxyuridine 5'-diphosphate:oxidized-thioredoxin 2'-oxidoreductase (EC 1.17.4.1), encoded by CELE_C03C10_3 or CELE_F19G12_2 or CELE_T23G5_1. KEGG R02018.
- 2 H(+) + dUDP + UMP(2-) <=> uridine + dUTP(3-) in the intracellular. dUTP:uridine 5'-phosphotransferase (EC 2.7.1.48), encoded by CELE_B0001_4. KEGG R02332.
- 2 H(+) + CMP + dUDP <=> cytidine + dUTP(3-) in the intracellular. dUTP:cytidine 5'-phosphotransferase (EC 2.7.1.48), encoded by CELE_B0001_4. KEGG R02372.
- H(+) + CMP + ADP <=> ATP + cytidine in the intracellular. ATP:cytidine 5'-phosphotransferase (EC 2.7.1.-, 2.7.1.48, 2.7.1.76), encoded by CELE_B0001_4. KEGG R00513.
- 2 H(+) + UDP + CMP <=> UTP (3-) + cytidine in the intracellular. UTP:cytidine 5'-phosphotransferase (EC 2.7.1.48), encoded by CELE_B0001_4. KEGG R00516.
- H(+) + cytidine + GTP <=> H(+) + GDP(2-) + CMP in the intracellular. GTP:cytidine 5'-phosphotransferase (EC 2.7.1.-, 2.7.1.48), encoded by CELE_B0001_4. KEGG R00517.
- H(+) + uridine + GTP <=> H(+) + GDP(2-) + UMP(2-) in the intracellular. GTP:uridine 5'-phosphotransferase (EC 2.7.1.48), encoded by CELE_B0001_4. KEGG R00968.
- UDP + ADP <=> ATP + UMP(2-) in the intracellular. ATP:UMP phosphotransferase (EC 2.7.4.14, 2.7.4.22, 2.7.4.25, 2.7.4.4), encoded by CELE_C29F7_3 or CELE_F40F8_1. KEGG R00158.
- UDP + H2O <=> H(+) + UMP(2-) + phosphate in the intracellular. UDP phosphohydrolase (EC 3.1.3.31, 3.6.1.15, 3.6.1.22, 3.6.1.42, 3.6.1.5, 3.6.1.6, 3.6.1.9, 3.6.4.9), encoded by CELE_F08C6_6 or CELE_K08H10_4 or CELE_R07E4_4. KEGG R00155.
- H(+) + ADP + UMP(2-) <=> uridine + ATP in the intracellular. ATP:uridine 5'-phosphotransferase (EC 2.7.1.48), encoded by CELE_B0001_4. KEGG R00964.
- 2 H(+) + UDP + UMP(2-) <=> UTP (3-) + uridine in the intracellular. UTP:uridine 5'-phosphotransferase (EC 2.7.1.48), encoded by CELE_B0001_4. KEGG R00967.
- 2 H(+) + UMP(2-) + IDP <=> uridine + ITP(3-) in the intracellular. ITP:uridine 5'-phosphotransferase (EC 2.7.1.48), encoded by CELE_B0001_4. KEGG R00970.
- 2 H(+) + CMP + IDP <=> cytidine + ITP(3-) in the intracellular. ITP:cytidine 5'-phosphotransferase (EC 2.7.1.48), encoded by CELE_B0001_4. KEGG R00962.
- H(+) + CMP + dADP <=> dATP + cytidine in the intracellular. dATP:cytidine 5'-phosphotransferase (EC 2.7.1.48), encoded by CELE_B0001_4. KEGG R01548.
- 2 H(+) + CMP + dGDP <=> cytidine + dGTP(3-) in the intracellular. dGTP:cytidine 5'-phosphotransferase (EC 2.7.1.48), encoded by CELE_B0001_4. KEGG R02091.
- 2 H(+) + dTDP + CMP <=> cytidine + dTTP(3-) in the intracellular. dTTP:cytidine 5'-phosphotransferase (EC 2.7.1.48), encoded by CELE_B0001_4. KEGG R02096.
- 2 H(+) + CMP + dCDP <=> cytidine + dCTP(3-) in the intracellular. dCTP:cytidine 5'-phosphotransferase (EC 2.7.1.48), encoded by CELE_B0001_4. KEGG R02371.
- H2O + CMP <=> cytidine + phosphate in the intracellular. Cytidine-5'-monophosphate phosphohydrolase (EC 3.1.3.1, 3.1.3.2, 3.1.3.5), encoded by CELE_Y10G11A_1 or CELE_Y71H10B_1. KEGG R00511.
- H(+) + H2O + cytidine <=> NH4(+) + uridine in the intracellular. Cytidine aminohydrolase (EC 3.5.4.5), encoded by CELE_C47D2_2 or CELE_F49E8_4. KEGG R01878.
- 2 H(+) + CTP(3-) + ADP + phosphate <=> UTP (3-) + NH4(+) + ATP in the intracellular. UTP:ammonia ligase (ADP-forming) (EC 6.3.4.2), encoded by CELE_W06H3_3. KEGG R00571.
- 2 H(+) + H2O + N-carbamoyl-beta-alaninate <=> CO(2) + beta-alanine zwitterion + NH4(+) in the intracellular. N-Carbamoyl-beta-alanine amidohydrolase (EC 3.5.1.6), encoded by CELE_F13H8_7. KEGG R00905.
- 2 H(+) + 3-ureido-isobutyrate + H2O <=> CO(2) + NH4(+) + 3-aminoisobutyric acid in the intracellular. 3-Ureidoisobutyrate amidohydrolase (EC 3.5.1.6), encoded by CELE_F13H8_7. KEGG R04666.
- H(+) + orotidine 5'-phosphate(3-) <=> CO(2) + UMP(2-) in the intracellular. orotidine-5'-phosphate carboxy-lyase (UMP-forming) (EC 4.1.1.23), encoded by CELE_T07C4_1. KEGG R00965.
- H(+) + dADP + UMP(2-) <=> dATP + uridine in the intracellular. dATP:uridine 5'-phosphotransferase (EC 2.7.1.48), encoded by CELE_B0001_4. KEGG R01549.
- 2 H(+) + dGDP + UMP(2-) <=> uridine + dGTP(3-) in the intracellular. dGTP:uridine 5'-phosphotransferase (EC 2.7.1.48), encoded by CELE_B0001_4. KEGG R01880.
- 2 H(+) + dTDP + UMP(2-) <=> uridine + dTTP(3-) in the intracellular. dTTP:uridine 5'-phosphotransferase (EC 2.7.1.48), encoded by CELE_B0001_4. KEGG R02097.
- diphosphate(3-) + DNA <=> dTTP(3-) + DNA in the intracellular. deoxythymidine triphosphate:DNA deoxynucleotidyltransferase (DNA-directed) (EC 2.7.7.7), encoded by CELE_F08B4_5 or CELE_F10C2_4 or CELE_F12F6_7 or CELE_F33H2_5 or CELE_F58A4_4 or CELE_R01H10_1 or CELE_R04F11_3 or CELE_T24C4_5 or CELE_W02D9_1 or CELE_Y53F4B_3 or CELE_Y37B11A_2 or CELE_Y57A10A_15. KEGG R00378.
- diphosphate(3-) + DNA <=> dCTP(3-) + DNA in the intracellular. Deoxycytidine triphosphate:DNA deoxynucleotidyltransferase (DNA-directed) (EC 2.7.7.7), encoded by CELE_F08B4_5 or CELE_F10C2_4 or CELE_F12F6_7 or CELE_F33H2_5 or CELE_F58A4_4 or CELE_R01H10_1 or CELE_R04F11_3 or CELE_T24C4_5 or CELE_W02D9_1 or CELE_Y53F4B_3 or CELE_Y37B11A_2 or CELE_Y57A10A_15. KEGG R00377.
- 2 H(+) + dCDP + UMP(2-) <=> uridine + dCTP(3-) in the intracellular. dCTP:uridine 5'-phosphotransferase (EC 2.7.1.48), encoded by CELE_B0001_4. KEGG R02327.
- H(+) + ATP + dCDP <=> dCTP(3-) + ADP in the intracellular. ATP:dCDP phosphotransferase (EC 2.7.4.6), encoded by CELE_F25H2_5. KEGG R02326.
- H2O + UMP(2-) <=> uridine + phosphate in the intracellular. Uridine 5'-monophosphate phosphohydrolase (EC 3.1.3.1, 3.1.3.2, 3.1.3.25, 3.1.3.31, 3.1.3.5, 3.1.4.16), encoded by CELE_Y10G11A_1 or CELE_Y71H10B_1. KEGG R00963.
- uridine + phosphate <=> uracil + alpha-D-ribose 1-phosphate(2-) in the intracellular. Uridine:phosphate alpha-D-ribosyltransferase (EC 2.4.2.2, 2.4.2.3), encoded by CELE_ZK783_2. KEGG R01876.
- H(+) + uracil + NADPH <=> NADP(+) + 5,6-dihydrouracil in the intracellular. 5,6-Dihydrouracil:NADP+ oxidoreductase (EC 1.3.1.1, 1.3.1.2), encoded by CELE_C25F6_3. KEGG R00978.
- H2O + 5,6-dihydrouracil <=> H(+) + N-carbamoyl-beta-alaninate in the intracellular. 5,6-Dihydrouracil amidohydrolase (EC 3.5.2.2), encoded by CELE_C47E12_8. KEGG R02269.
- H(+) + NADH(2-) + uracil <=> 5,6-dihydrouracil + NAD(+) in the intracellular. 5,6-Dihydrouracil:NAD+ oxidoreductase (EC 1.3.1.1), encoded by CELE_C25F6_3. KEGG R00977.
- H(+) + NADH(2-) + orotate <=> (S)-dihydroorotate + NAD(+) in the intracellular. (S)-dihydroorotate:NAD+ oxidoreductase (EC 1.3.1.14, 1.3.3.2, 1.3.99.11), encoded by CELE_W02D3_2. KEGG R01869.
- H2O + (S)-dihydroorotate <=> H(+) + N-carbamoyl-L-aspartate(2-) in the intracellular. (S)-dihydroorotate amidohydrolase (EC 3.5.2.3), encoded by CELE_D2085_1. KEGG R01993.
- H(+) + N-carbamoyl-L-aspartate(2-) + phosphate <=> carbamoyl phosphate(2-) + L-aspartate(1-) in the intracellular. carbamoyl-phosphate:L-aspartate carbamoyltransferase (EC 2.1.3.2), encoded by CELE_D2085_1. KEGG R01397.
- H2O + 2 ATP + L-glutamine zwitterion + bicarbonate <=> 2 H(+) + carbamoyl phosphate(2-) + 2 ADP + L-glutamate + phosphate in the intracellular. hydrogen-carbonate:L-glutamine amido-ligase (ADP-forming, carbamate-phosphorylating) (EC 6.3.5.5), encoded by CELE_D2085_1. KEGG R00575.
- 2 H(+) + CTP(3-) + ADP + L-glutamate + phosphate <=> UTP (3-) + H2O + ATP + L-glutamine zwitterion in the intracellular. UTP:L-glutamine amido-ligase (ADP-forming) (EC 6.3.4.2), encoded by CELE_W06H3_3. KEGG R00573.
- diphosphate(3-) + A 3'-phosphopolynucleotide <=> UTP (3-) + A 3'-phosphopolynucleotide in the intracellular. UTP:RNA uridylyltransferase (EC 2.7.7.48, 2.7.7.52, 2.7.7.6), encoded by CELE_C06A1_5 or CELE_C15H11_8 or CELE_C26E6_4 or CELE_C36B1_3 or CELE_C42D4_8 or CELE_C48E7_2 or CELE_F09F7_3 or CELE_F14B4_3 or CELE_F23B2_13 or CELE_F26F4_11 or CELE_F43E2_2 or CELE_F58A4_9 or CELE_H27M09_2 or CELE_H43I07_2 or CELE_W01G7_3 or CELE_W06E11_1 or CELE_W09C3_4 or CELE_Y37E3_3 or CELE_Y48E1A_1 or CELE_Y54E10BR_6 or CELE_Y77E11A_6 or CELE_Y97E10AR_5 or CELE_ZK856_10. KEGG R00443.
- UDP + A 3'-phosphopolynucleotide <=> A 3'-phosphopolynucleotide + phosphate in the intracellular. polyribonucleotide:phosphate uridylyltransferase (EC 2.7.7.8), encoded by CELE_BE0003N10_1. KEGG R00438.
- A 3'-phosphopolynucleotide + CTP(3-) <=> diphosphate(3-) + A 3'-phosphopolynucleotide in the intracellular. CTP:RNA cytidylyltransferase (DNA-directed) (EC 2.7.7.48, 2.7.7.6), encoded by CELE_C06A1_5 or CELE_C15H11_8 or CELE_C26E6_4 or CELE_C36B1_3 or CELE_C42D4_8 or CELE_C48E7_2 or CELE_F09F7_3 or CELE_F14B4_3 or CELE_F23B2_13 or CELE_F26F4_11 or CELE_F43E2_2 or CELE_F58A4_9 or CELE_H27M09_2 or CELE_H43I07_2 or CELE_W01G7_3 or CELE_W06E11_1 or CELE_W09C3_4 or CELE_Y37E3_3 or CELE_Y48E1A_1 or CELE_Y54E10BR_6 or CELE_Y77E11A_6 or CELE_Y97E10AR_5 or CELE_ZK856_10. KEGG R00442.
- CDP + A 3'-phosphopolynucleotide <=> A 3'-phosphopolynucleotide + phosphate in the intracellular. polyribonucleotide:phosphate cytidylyltransferase (EC 2.7.7.8), encoded by CELE_BE0003N10_1. KEGG R00440.
- orotate + 5-phosphoribosyl diphosphate <=> diphosphate(3-) + orotidine 5'-phosphate(3-) in the intracellular. Orotidine-5'-phosphate:diphosphate phospho-alpha-D-ribosyl-transferase (EC 2.4.2.10), encoded by CELE_T07C4_1. KEGG R01870.
- H2O + dUTP(3-) <=> H(+) + diphosphate(3-) + dUMP in the intracellular. dUTP nucleotidohydrolase (EC 3.6.1.19, 3.6.1.23), encoded by CELE_K07A1_2 or CELE_ZC395_7. KEGG R02100.
- H(+) + H2O + dCMP(2-) <=> NH4(+) + dUMP in the intracellular. dCMP aminohydrolase (EC 3.5.4.12, 3.5.4.14), encoded by CELE_ZK643_2. KEGG R01663.
- dUDP + ADP <=> dUMP + ATP in the intracellular. ATP:dUMP phosphotransferase (EC 2.7.4.14, 2.7.4.22, 2.7.4.25, 2.7.4.4, 2.7.4.9, 2.7.4.-), encoded by CELE_R53_2. KEGG R02098.
- H(+) + dUMP + ADP <=> ATP + 2'-deoxyuridine in the intracellular. ATP:deoxyuridine 5'-phosphotransferase (EC 2.7.1.21, 2.7.1.76), encoded by CELE_Y43C5A_5. KEGG R02099.
- H(+) + H2O + 2'-deoxycytidine <=> NH4(+) + 2'-deoxyuridine in the intracellular. Deoxycytidine aminohydrolase (EC 3.5.4.14, 3.5.4.5), encoded by CELE_C47D2_2 or CELE_F49E8_4. KEGG R02485.
- 2'-deoxyuridine + phosphate <=> uracil + 2-deoxy-alpha-D-ribose 1-phosphate(2-) in the intracellular. deoxyuridine:orthophosphate 2-deoxy-D-ribosyltransferase (EC 2.4.2.1, 2.4.2.2, 2.4.2.23, 2.4.2.4), encoded by CELE_K02D7_1. KEGG R02484.
- H2O + pseudouridine 5'-phosphate(2-) <=> uracil + D-ribose 5-phosphate in the intracellular. uracil hydro-lyase (adding D-ribose 5-phosphate;pseudouridine-5'-phosphate-forming) (EC 3.2.-.-, 4.2.1.70), encoded by CELE_T24C12_3. KEGG R01055.
- (6R)-5,10-methylenetetrahydrofolate + dUMP <=> dTMP + dihydrofolate(2-) in the intracellular. 5,10-Methylenetetrahydrofolate:dUMP C-methyltransferase (EC 2.1.1.45), encoded by CELE_Y110A7A_4. KEGG R02101.
- dTDP + ADP <=> dTMP + ATP in the intracellular. ATP:dTMP phosphotransferase (EC 2.7.4.12, 2.7.4.9), encoded by CELE_R53_2. KEGG R02094.
- H2O + dTMP <=> thymidine + phosphate in the intracellular. Thymidylate 5'-phosphohydrolase (EC 3.1.3.35, 3.1.3.5), encoded by CELE_Y10G11A_1 or CELE_Y71H10B_1. KEGG R01569.
- H(+) + dTMP + ADP <=> ATP + thymidine in the intracellular. ATP:thymidine 5'-phosphotransferase (EC 2.7.1.21), encoded by CELE_Y43C5A_5. KEGG R01567.
- H(+) + diphosphate(3-) + UMP(2-) <=> UTP (3-) + H2O in the intracellular. Uridine triphosphate pyrophosphohydrolase (EC 3.1.3.31, 3.1.4.1, 3.6.1.19, 3.6.1.23, 3.6.1.8, 3.6.1.9), encoded by CELE_ZC395_7. KEGG R00662.
- H(+) + UDP + ATP <=> UTP (3-) + ADP in the intracellular. ATP:UDP phosphotransferase (EC 2.7.4.6), encoded by CELE_F25H2_5. KEGG R00156.
- H2O + UppppU <=> H(+) + UTP (3-) + UMP(2-) in the intracellular. P1,P4-bis(5'-uridyl)-tetraphosphate uridylohydrolase (EC 3.6.1.17), encoded by CELE_Y37H9A_6. KEGG R00969.
- orotate + a quinol <=> a quinone + (S)-dihydroorotate in the intracellular. (S)-dihydroorotate:quinone oxidoreductase (EC 1.3.5.2), encoded by CELE_W02D3_2. KEGG R01868.
- orotate + succinate(2-) <=> (S)-dihydroorotate + fumarate(2-) in the intracellular. (S)-dihydroorotate:fumarate oxidoreductase (EC 1.3.98.1), encoded by CELE_W02D3_2. KEGG R01867.
- H(+) + NADH(2-) + thymine <=> 5,6-dihydrothymine + NAD(+) in the intracellular. 5,6-Dihydrothymine:NAD+ oxidoreductase (EC 1.3.1.1), encoded by CELE_C25F6_3. KEGG R01414.
- H(+) + thymine + NADPH <=> NADP(+) + 5,6-dihydrothymine in the intracellular. 5,6-Dihydrothymine:NADP+ oxidoreductase (EC 1.3.1.2), encoded by CELE_C25F6_3. KEGG R01415.
- H2O + 5,6-dihydrothymine <=> H(+) + 3-ureido-isobutyrate in the intracellular. 5,6-Dihydrothymine amidohydrolase (EC 3.5.2.2), encoded by CELE_C47E12_8. KEGG R03055.
- H(+) + dTDP + ATP <=> dTTP(3-) + ADP in the intracellular. ATP:dTDP phosphotransferase (EC 2.7.4.6), encoded by CELE_F25H2_5. KEGG R02093.
- H(+) + ATP + dUDP <=> dUTP(3-) + ADP in the intracellular. ATP:dUDP phosphotransferase (EC 2.7.4.6), encoded by CELE_F25H2_5. KEGG R02331.
- thioredoxin + CDP <=> thioredoxin disulfide + H2O + dCDP in the intracellular. 2'-Deoxycytidine diphosphate:oxidized-thioredoxin 2'-oxidoreductase (EC 1.17.4.1), encoded by CELE_C03C10_3 or CELE_F19G12_2 or CELE_T23G5_1. KEGG R02024.
- dCDP + ADP <=> dCMP(2-) + ATP in the intracellular. ATP:dCMP phosphotransferase (EC 2.7.4.14, 2.7.4.25, 2.7.4.-), encoded by CELE_C29F7_3 or CELE_F40F8_1. KEGG R01665.
- H2O + dCMP(2-) <=> 2'-deoxycytidine + phosphate in the intracellular. 2'-Deoxycytidine 5'-monophosphate phosphohydrolase (EC 3.1.3.-, 3.1.3.5), encoded by CELE_Y10G11A_1 or CELE_Y71H10B_1. KEGG R01664.
- H2O + dCDP <=> H(+) + dCMP(2-) + phosphate in the intracellular. dCDP nucleotidohydrolase (EC 3.6.1.12, 3.6.1.15, 3.6.1.19, 3.6.1.6, 3.6.1.9), encoded by CELE_C29F7_3 or CELE_F40F8_1. KEGG R01667.
- H(+) + CDP + ATP <=> CTP(3-) + ADP in the intracellular. ATP:CDP phosphotransferase (EC 2.7.4.3, 2.7.4.6), encoded by CELE_F25H2_5. KEGG R00570.
- CDP + ADP <=> ATP + CMP in the intracellular. ATP:CMP phosphotransferase (EC 2.7.4.14, 2.7.4.25, 2.7.4.3), encoded by CELE_C29F7_3 or CELE_F40F8_1. KEGG R00512.
- H(+) + pseudouridine 5'-phosphate(2-) + ADP <=> ATP + pseudouridine in the intracellular. ATP:pseudouridine 5'-phosphotransferase (EC 2.7.1.83), encoded by CELE_T24C12_3. KEGG R03315.

Genes: CELE_C03C10_3, CELE_F19G12_2, CELE_T23G5_1, CELE_D2085_1, CELE_T07C4_1, CELE_BE0003N10_1, CELE_C06A1_5, CELE_C15H11_8, CELE_C26E6_4, CELE_C36B1_3, CELE_C42D4_8, CELE_C48E7_2, CELE_F09F7_3, CELE_F14B4_3, CELE_F23B2_13, CELE_F26F4_11, CELE_F43E2_2, CELE_F58A4_9, CELE_H27M09_2, CELE_H43I07_2, CELE_W01G7_3, CELE_W06E11_1, CELE_W09C3_4, CELE_Y37E3_3, CELE_Y48E1A_1, CELE_Y54E10BR_6, CELE_Y77E11A_6, CELE_Y97E10AR_5, CELE_ZK856_10, CELE_F25H2_5, CELE_C29F7_3, CELE_F40F8_1, CELE_W06H3_3, CELE_F08C6_6, CELE_K08H10_4, CELE_R07E4_4, CELE_B0001_4, CELE_Y10G11A_1, CELE_Y71H10B_1, CELE_ZK783_2, CELE_C25F6_3, CELE_C47E12_8, CELE_F13H8_7, CELE_C47D2_2, CELE_F49E8_4, CELE_F08B4_5, CELE_F10C2_4, CELE_F12F6_7, CELE_F33H2_5, CELE_F58A4_4, CELE_R01H10_1, CELE_R04F11_3, CELE_T24C4_5, CELE_W02D9_1, CELE_Y53F4B_3, CELE_Y37B11A_2, CELE_Y57A10A_15, CELE_ZK643_2, CELE_K07A1_2, CELE_ZC395_7, CELE_R53_2, CELE_Y43C5A_5, CELE_K02D7_1, CELE_Y110A7A_4, CELE_W02D3_2, CELE_T24C12_3, CELE_Y37H9A_6

Subsystem: Pyrimidine metabolism